Propanoate metabolism in Eggerthella lenta
Subsystem of 84112.437 (emmamglass/ProbioticsAndWomensHealth), a genome-scale metabolic model of Eggerthella lenta. It holds 6 reactions and 11 genes.
The model file names no subsystems; reactions are grouped by the subsystem or pathway that their identifiers have in BiGG, VMH, KEGG or MetaCyc, so a group may be only a fragment of its pathway.
The model names genes by KEGG entries, such as ele:Elen_0706. These are probably homologs, not this organism's own genes.

1. ATP:propanoate adenyltransferase (rxn35418_c), EC 6.2.1.1, 6.2.1.17
   Propionate + ATP -> Propionyladenylate + PPi  (cytosol)
   Genes: ele:Elen_0706 or ele:Elen_1701 or ele:Elen_1708 or rch:RUM_09930

2. Propionyladenylate:Coa Propionyltransferase (rxn35424_c), EC 6.2.1.1, 6.2.1.17
   CoA + Propionyladenylate <-> AMP + H+ + Propionyl-CoA  (cytosol)
   Genes: ele:Elen_0706 or ele:Elen_1701 or ele:Elen_1708 or rch:RUM_09930

3. 2-oxobutanoate:ferredoxin 2-oxidoreductase (CoA-propanoylating) (rxn14178_c), EC 1.2.7.1, 1.2.7.2
   2-Oxobutyrate + CoA + 2 Oxidizedferredoxin <-> Propionyl-CoA + CO2 + H+ + 2 Reducedferredoxin  (cytosol)
   Genes: ele:Elen_0416 or ele:Elen_0418 or ele:Elen_0417 or barb:AOA66_1457

4. PTAALT-RXN (rxn28107_c), EC 2.3.1.-, 2.3.1.222, 2.3.1.8
   Phosphate + Propionyl-CoA <-> Propionyl phosphate + CoA  (cytosol)
   Genes: ele:Elen_1728

5. ATP:propanoate phosphotransferase (rxn28091_c), EC 2.7.2.1, 2.7.2.15
   ATP + Propionate <-> ADP + Propionyl phosphate  (cytosol)
   Genes: ele:Elen_1729

6. 2-Hydroxybutyrate:NAD+ oxidoreductase (rxn00741_c), EC 1.1.1.27
   2-Hydroxybutyrate + NAD <-> NADH + H+ + 2-Oxobutyrate  (cytosol)
   Genes: ele:Elen_2253